One subsystem of Path2Models BMID000000142111, a genome-scale metabolic model of Mycoplasma hyopneumoniae (strain 168): 30 reactions and 18 genes.
The model assigns no subsystems; reactions are grouped by the KEGG pathway of their KEGG reaction, so a group may be only a fragment of its pathway. Arrows are two-way because the pipeline did not curate directions.

1. D-fructose-1,6-bisphosphate D-glyceraldehyde-3-phosphate-lyase (glycerone-phosphate-forming), EC 4.1.2.13
   D-fructofuranose 1,6-bisphosphate(4-) ⇌ D-glyceraldehyde 3-phosphate + glycerone phosphate  (intracellular)
   Genes: MHP168_581
   KEGG R01068, R01070

2. D-glyceraldehyde-3-phosphate:NAD+ oxidoreductase (phosphorylating), EC 1.2.1.12, 1.2.1.13, 1.2.1.59
   H(+) + NADH(2-) + 3-phosphonato-D-glyceroyl phosphate(4-) ⇌ D-glyceraldehyde 3-phosphate + NAD(+) + phosphate  (intracellular)
   Genes: MHP168_032
   KEGG R01061

3. D-glyceraldehyde-3-phosphate aldose-ketose-isomerase, EC 5.3.1.1
   glycerone phosphate ⇌ D-glyceraldehyde 3-phosphate  (intracellular)
   Genes: MHP168_106
   KEGG R01015

4. D-glyceraldehyde-3-phosphate:NADP+ oxidoreductase (phosphorylating), EC 1.2.1.13, 1.2.1.59
   H(+) + 3-phosphonato-D-glyceroyl phosphate(4-) + NADPH ⇌ NADP(+) + D-glyceraldehyde 3-phosphate + phosphate  (intracellular)
   Genes: MHP168_032
   KEGG R01063

5. (S)-Lactate:NAD+ oxidoreductase, EC 1.1.1.27
   H(+) + NADH(2-) + pyruvate ⇌ (S)-lactate + NAD(+)  (intracellular)
   Genes: MHP168_167 or MHP168_481
   KEGG R00703

6. enzyme N6-(dihydrolipoyl)lysine:NAD+ oxidoreductase, EC 1.8.1.4
   H(+) + NADH(2-) + Enzyme N6-(lipoyl)lysine ⇌ dihydrolipoylprotein + NAD(+)  (intracellular)
   Genes: MHP168_514 or MHP168_578 or MHP168_185 or MHP168_186 or MHP168_513
   KEGG R07618

7. acetyl-CoA:enzyme N6-(dihydrolipoyl)lysine S-acetyltransferase, EC 2.3.1.12
   dihydrolipoylprotein + acetyl-CoA(4-) ⇌ CoA + [Dihydrolipoyllysine-residue acetyltransferase] S-acetyldihydrolipoyllysine  (intracellular)
   Genes: MHP168_513 or MHP168_185 or MHP168_186 or MHP168_514 or MHP168_578
   KEGG R02569

8. R03270, EC 1.2.4.1
   H(+) + [Dihydrolipoyllysine-residue acetyltransferase] S-acetyldihydrolipoyllysine + Thiamine diphosphate ⇌ 2-Hydroxyethyl-ThPP + Enzyme N6-(lipoyl)lysine  (intracellular)
   Genes: MHP168_185 or MHP168_186 or MHP168_513 or MHP168_514 or MHP168_578
   KEGG R03270

9. pyruvate:thiamin diphosphate acetaldehydetransferase (decarboxylating), EC 1.2.4.1, 2.2.1.6, 4.1.1.1
   H(+) + H(+) + pyruvate + Thiamine diphosphate ⇌ CO(2) + 2-Hydroxyethyl-ThPP  (intracellular)
   Genes: MHP168_185 or MHP168_186 or MHP168_513 or MHP168_514 or MHP168_578
   KEGG R00014

10. pyruvate:ferredoxin 2-oxidoreductase (CoA-acetylating), EC 1.2.7.-, 1.2.7.1
   H(+) + CO(2) + reduced ferredoxin + acetyl-CoA(4-) ⇌ CoA + oxidized ferredoxin + pyruvate  (intracellular)
   Genes: MHP168_185 or MHP168_186 or MHP168_513 or MHP168_514 or MHP168_578
   KEGG R01196

11. ATP:pyruvate 2-O-phosphotransferase, EC 2.7.1.40
   pyruvate + ATP ⇌ H(+) + ADP + phosphoenolpyruvate  (intracellular)
   Genes: MHP168_177
   KEGG R00200

12. 2-phospho-D-glycerate hydro-lyase (phosphoenolpyruvate-forming), EC 4.2.1.11
   H2O + phosphoenolpyruvate ⇌ 2-phospho-D-glycerate  (intracellular)
   Genes: MHP168_271
   KEGG R00658

13. 2-Phospho-D-glycerate 2,3-phosphomutase, EC 5.4.2.1, 5.4.2.4
   3-phospho-D-glycerate ⇌ 2-phospho-D-glycerate  (intracellular)
   Genes: MHP168_603
   KEGG R01518

14. ATP:D-fructose-6-phosphate 1-phosphotransferase, EC 2.7.1.11
   H(+) + D-fructofuranose 1,6-bisphosphate(4-) + ADP ⇌ ATP + beta-D-fructofuranose 6-phosphate(2-)  (intracellular)
   Genes: MHP168_191
   KEGG R00756, R04779

15. alpha-D-Glucose 6-phosphate ketol-isomerase, EC 5.3.1.9
   beta-D-fructofuranose 6-phosphate(2-) ⇌ alpha-D-glucose 6-phosphate(2-)  (intracellular)
   Genes: MHP168_542
   KEGG R02740

16. Protein-N(pai)-phosphohistidine:sugar N(pai)-phosphotransferase, EC 2.7.1.69
   2 H(+) + alpha-D-glucose 6-phosphate(2-) + Protein histidine ⇌ D-glucopyranose + Protein N(pi)-phospho-L-histidine  (intracellular)
   Genes: MHP168_620
   KEGG R02738

17. Protein-N(pai)-phosphohistidine:sugar N(pai)-phosphotransferase, EC 2.7.1.69
   2 H(+) + arbutin 6-phosphate + Protein histidine ⇌ hydroquinone O-beta-D-glucopyranoside + Protein N(pi)-phospho-L-histidine  (intracellular)
   Genes: MHP168_620
   KEGG R05132

18. Protein-N(pai)-phosphohistidine:sugar N(pai)-phosphotransferase, EC 2.7.1.69
   2 H(+) + salicin-6-phosphate + Protein histidine ⇌ salicin + Protein N(pi)-phospho-L-histidine  (intracellular)
   Genes: MHP168_620
   KEGG R04394

19. alpha-D-Glucose 6-phosphate ketol-isomerase, EC 5.1.3.15, 5.3.1.9
   alpha-D-glucose 6-phosphate(2-) ⇌ beta-D-glucose 6-phosphate(2-)  (intracellular)
   Genes: MHP168_542
   KEGG R02739

20. D-glucose-6-phosphate aldose-ketose-isomerase, EC 5.3.1.9
   beta-D-fructofuranose 6-phosphate(2-) ⇌ beta-D-glucose 6-phosphate(2-)  (intracellular)
   Genes: MHP168_542
   KEGG R00771, R03321

21. ATP:beta-D-glucose 6-phosphotransferase, EC 2.7.1.1, 2.7.1.2
   H(+) + beta-D-glucose 6-phosphate(2-) + ADP ⇌ beta-D-glucose + ATP  (intracellular)
   Genes: MHP168_526
   KEGG R01600

22. Polyphosphate:D-glucose 6-phosphotransferase, EC 2.7.1.63
   beta-D-glucose + an oligophosphate ⇌ an oligophosphate + beta-D-glucose 6-phosphate(2-)  (intracellular)
   Genes: MHP168_526
   KEGG R02187

23. Polyphosphate:D-glucose 6-phosphotransferase, EC 2.7.1.63
   an oligophosphate + alpha-D-glucose ⇌ an oligophosphate + alpha-D-glucose 6-phosphate(2-)  (intracellular)
   Genes: MHP168_526
   KEGG R02189

24. ATP:alpha-D-glucose 6-phosphotransferase, EC 2.7.1.1, 2.7.1.2
   H(+) + alpha-D-glucose 6-phosphate(2-) + ADP ⇌ ATP + alpha-D-glucose  (intracellular)
   Genes: MHP168_526
   KEGG R01786

25. alpha-D-Glucose 6-phosphate phosphohydrolase, EC 3.1.3.9
   H2O + alpha-D-glucose 6-phosphate(2-) ⇌ phosphate + alpha-D-glucose  (intracellular)
   Genes: MHP168_526
   KEGG R01788

26. ADP:D-glucose 6-phosphotransferase, EC 2.7.1.147
   H(+) + AMP + alpha-D-glucose 6-phosphate(2-) ⇌ ADP + alpha-D-glucose  (intracellular)
   Genes: MHP168_526
   KEGG R09085

27. ADP:D-glucose 6-phosphotransferase, EC 2.7.1.147
   H(+) + AMP + beta-D-glucose 6-phosphate(2-) ⇌ beta-D-glucose + ADP  (intracellular)
   Genes: MHP168_526
   KEGG R09086

28. D-Fructose-1,6-bisphosphate 1-phosphohydrolase, EC 3.1.3.11
   H2O + D-fructofuranose 1,6-bisphosphate(4-) ⇌ beta-D-fructofuranose 6-phosphate(2-) + phosphate  (intracellular)
   Genes: MHP168_191
   KEGG R00762, R04780

29. ADP:D-fructose-6-phosphate 1-phosphotransferase, EC 2.7.1.146
   H(+) + AMP + D-fructofuranose 1,6-bisphosphate(4-) ⇌ ADP + beta-D-fructofuranose 6-phosphate(2-)  (intracellular)
   Genes: MHP168_191
   KEGG R05805, R09084

30. ATP:3-phospho-D-glycerate 1-phosphotransferase, EC 2.7.2.3
   3-phosphonato-D-glyceroyl phosphate(4-) + ADP ⇌ 3-phospho-D-glycerate + ATP  (intracellular)
   Genes: MHP168_500
   KEGG R01512

Subsystem: Glycolysis / Gluconeogenesis